One subsystem of BiGGr 562_58213, a genome-scale metabolic model of Escherichia coli (genome 562.58213): 12 reactions and 14 genes.
The model file names no subsystems; reactions are grouped by the subsystem or pathway that their identifiers have in BiGG, VMH, KEGG or MetaCyc, so a group may be only a fragment of its pathway.

reaction | equation | compartment | EC | gene rule | PMID
glucose 6-phosphate dehydrogenase | D-glucopyranose 6-phosphate(2-) + NADP(3-) <-> 6-O-phosphonato-D-glucono-1,5-lactone(2-) + hydron + NADPH(4-) | cytosol | 1.1.1.363, 1.1.1.49 | KAMOBLFA_01934 | -
6-phosphogluconolactonase | 6-O-phosphonato-D-glucono-1,5-lactone(2-) + H2O -> 6-phosphonatooxy-D-gluconate + hydron | cytosol | 3.1.1.31 | KAMOBLFA_02991 | -
6-phosphogluconate dehydratase | 6-phosphonatooxy-D-gluconate -> 2-dehydro-3-deoxy-6-phosphonato-D-gluconate(3-) + H2O | cytosol | 4.2.1.12 | KAMOBLFA_01935 | -
2-dehydro-3-deoxy-phosphogluconate aldolase | 2-dehydro-3-deoxy-6-phosphonato-D-gluconate(3-) -> glyceraldehyde 3-phosphate(2-) + pyruvate | cytosol | 4.1.2.14, 4.1.2.55 | KAMOBLFA_01936 | -
transaldolase | glyceraldehyde 3-phosphate(2-) + sedoheptulose 7-phosphate(2-) <-> D-erythrose 4-phosphate(2-) + beta-D-fructofuranose 6-phosphate(2-) | cytosol | 2.2.1.2 | KAMOBLFA_03677 or KAMOBLFA_01288 | -
Sedoheptulose 1,7-bisphosphate D-glyceraldehyde-3-phosphate-lyase | sedoheptulose 1,7-bisphosphate(4-) <-> glycerone phosphate(2-) + D-erythrose 4-phosphate(2-) | cytosol | 4.1.2, 4.1.2.13 | KAMOBLFA_00845 | -
transketolase | D-erythrose 4-phosphate(2-) + D-xylulose 5-phosphate(2-) <-> beta-D-fructofuranose 6-phosphate(2-) + glyceraldehyde 3-phosphate(2-) | cytosol | 2.2.1.1 | KAMOBLFA_00830 or KAMOBLFA_01287 | -
transketolase | D-ribofuranose 5-phosphate(2-) + D-xylulose 5-phosphate(2-) <-> glyceraldehyde 3-phosphate(2-) + sedoheptulose 7-phosphate(2-) | cytosol | 2.2.1.1 | KAMOBLFA_00830 or KAMOBLFA_01287 | -
phosphofructokinase (s7p) | ATP(4-) + sedoheptulose 7-phosphate(2-) -> ADP(3-) + hydron + sedoheptulose 1,7-bisphosphate(4-) | cytosol | 2.7.1, 2.7.1.11 | KAMOBLFA_04262 | -
phosphogluconate dehydrogenase | 6-phosphonatooxy-D-gluconate + NADP(3-) -> CO2 + NADPH(4-) + D-ribulose 5-phosphate(2-) | cytosol | 1.1.1.351, 1.1.1.44 | KAMOBLFA_01704 | -
ribulose 5-phosphate 3-epimerase | D-ribulose 5-phosphate(2-) <-> D-xylulose 5-phosphate(2-) | cytosol | 5.1.3.1 | KAMOBLFA_00333 | -
ribose-5-phosphate isomerase | D-ribofuranose 5-phosphate(2-) <-> D-ribulose 5-phosphate(2-) | cytosol | 5.3.1.6 | KAMOBLFA_00853 or KAMOBLFA_04057 | -

Subsystem: Pentose phosphate pathway